bin42.mdl (vicru93/Community-scale-metabolic-modelling-in-AD): Cell Envelope Biosynthesis
Organism: an organism or community that the file does not name
8 reactions and 7 genes.
The model file names no subsystems; reactions are grouped by the subsystem or pathway that their identifiers have in BiGG, VMH, KEGG or MetaCyc, so a group may be only a fragment of its pathway.

1. acyl-[acyl-carrier-protein] synthetase  (n-C16:1) (rxn08017_c0), EC 6.2.1.20
   ATP + ACP + hexadecenoate -> PPi + AMP + 2 H+ + Hexadecenoyl-ACP  (cytosol)
   Genes: bin42.fa_assembly.RAST.CDS.2405 and bin42.fa_assembly.RAST.CDS.1687 and bin42.fa_assembly.RAST.CDS.2405_mRNA and bin42.fa_assembly.RAST.CDS.613 and bin42.fa_assembly.RAST.CDS.1687_mRNA and bin42.fa_assembly.RAST.CDS.613_mRNA

2. palmitate-[acyl-carrier-protein] ligase (rxn08016_c0), EC 6.2.1.20
   ATP + Palmitate + ACP -> PPi + AMP + 2 H+ + Palmitoyl-ACP  (cytosol)
   Genes: bin42.fa_assembly.RAST.CDS.613 and bin42.fa_assembly.RAST.CDS.613_mRNA

3. acyl-[acyl-carrier-protein] synthetase  (n-C8:0) (rxn08022_c0), EC 6.2.1.20, 6.2.1.47
   ATP + octanoate + ACP -> PPi + AMP + H+ + Octanoyl-ACP  (cytosol)
   Genes: bin42.fa_assembly.RAST.CDS.613 and bin42.fa_assembly.RAST.CDS.613_mRNA

4. 3-hydroxyacyl-[acyl-carrier-protein] dehydratase (n-C12:1) (rxn07976_c0), EC 4.2.1.61
   (R)-3-hydroxy-cis-dodec-5-enoyl-[acyl-carrier protein] <-> H2O + trans-3-cis-5-dodecenoyl-[acyl-carrier protein]  (cytosol)
   Genes: bin42.fa_assembly.RAST.CDS.742

5. laurate-[acyl-carrier-protein] ligase (rxn08020_c0), EC 6.2.1.20
   ATP + ddca + ACP -> PPi + AMP + H+ + Dodecanoyl-ACP  (cytosol)
   Genes: bin42.fa_assembly.RAST.CDS.2405 and bin42.fa_assembly.RAST.CDS.1687 and bin42.fa_assembly.RAST.CDS.2405_mRNA and bin42.fa_assembly.RAST.CDS.613 and bin42.fa_assembly.RAST.CDS.1687_mRNA and bin42.fa_assembly.RAST.CDS.613_mRNA

6. 3-hydroxyacyl-[acyl-carrier-protein] dehydratase (n-C18:0) (rxn07979_c0), EC 4.2.1.61
   R-3-Hydroxyoctadecanoyl-acyl-carrierprotein- <-> H2O + trans-octadec-2-enoyl-[acyl-carrier protein]  (cytosol)
   Genes: bin42.fa_assembly.RAST.CDS.742

7. acyl-[acyl-carrier-protein] synthetase  (n-C14:1) (rxn08015_c0), EC 6.2.1.20
   ATP + ACP + tetradecenoate -> PPi + AMP + 2 H+ + Tetradecenoyl-ACP  (cytosol)
   Genes: bin42.fa_assembly.RAST.CDS.2405_mRNA and bin42.fa_assembly.RAST.CDS.2405 and bin42.fa_assembly.RAST.CDS.1687_mRNA and bin42.fa_assembly.RAST.CDS.1687

8. 3-hydroxyacyl-[acyl-carrier-protein] dehydratase (n-C14:1) (rxn07977_c0), EC 4.2.1.61
   (R)-3-hydroxy-cis-myristol-7-eoyl-[acyl-carrier protein] <-> H2O + trans-3-cis-7-myristoleoyl-[acyl-carrier protein]  (cytosol)
   Genes: bin42.fa_assembly.RAST.CDS.742

Genes: bin42.fa_assembly.RAST.CDS.2405, bin42.fa_assembly.RAST.CDS.1687, bin42.fa_assembly.RAST.CDS.2405_mRNA, bin42.fa_assembly.RAST.CDS.613, bin42.fa_assembly.RAST.CDS.1687_mRNA, bin42.fa_assembly.RAST.CDS.613_mRNA, bin42.fa_assembly.RAST.CDS.742